Polyprenyl Metabolism in Rhodomicrobium sp R RK 3
Subsystem of EMBL GEMs Rhodomicrobium sp R RK 3, a genome-scale metabolic model of Rhodomicrobium sp R RK 3. It holds 3 reactions and 2 genes.
The model file names no subsystems; reactions are grouped by the subsystem or pathway that their identifiers have in BiGG, VMH, KEGG or MetaCyc, so a group may be only a fragment of its pathway.

reaction | equation | compartment | EC | gene rule | PMID
Decaprenyl synthase | Farnesyl diphosphate + 7 Isopentenyl diphosphate => 7 Diphosphate + All trans Decaprenyl diphosphate | cytosol | 2.5.1.91 | WP_088342515.1 | -
Undecaprenyl-diphosphate synthase | Isopentenyl diphosphate + All trans Decaprenyl diphosphate => Diphosphate + Undecaprenyl diphosphate | cytosol | - | WP_088342515.1 | -
2C-methyl-D-erythritol 2,4 cyclodiphosphate dehydratase | 2-C-methyl-D-erythritol 2,4-cyclodiphosphate + H+ => 1-hydroxy-2-methyl-2-(E)-butenyl 4-diphosphate + H2O | cytosol | - | WP_088346957.1 | -